AGORA2 Escherichia coli DEC5B: CoA synthesis
Organism: Escherichia coli DEC5B
13 reactions and 12 genes.

1. ATP:Pantothenate 4-Phosphotransferase, EC 2.7.1.33
   ATP + pantetheine <=> ADP + H+ + Pantetheine 4-phosphate  (cytosol)
   Genes: 868156.3.5384_7.peg

2. Phosphopantetheine Adenylyltransferase (Ec 2.7.7.3)
   ATP + H+ + Pantetheine 4-phosphate => Dephospho-CoA + Diphosphate  (cytosol)
   Genes: 868156.3.4627_15.peg

3. Dephospho Coenzyme A Kinase, EC 2.7.1.24
   ATP + Dephospho-CoA => ADP + CoA + H+  (cytosol)
   Genes: 868156.3.218_12.peg

4. 2 dehydropantoate formaldehyde lyase 3 methyl 2 oxobutanoate forming
   2-Dehydropantoate <=> 3-methyl-2-oxobutanoate + formaldehyde  (cytosol)
   Genes: ECDEC5B_RS00045

5. 3-methyl-2-oxobutanoate hydroxymethyltransferase, EC 2.1.2.11
   3-methyl-2-oxobutanoate + H2O + 5,10-Methylenetetrahydrofolate => 2-Dehydropantoate + 5,6,7,8-Tetrahydrofolate  (cytosol)
   Genes: 868156.3.250.peg

6. 2-dehydropantoate 2-reductase, EC 1.1.1.169
   2-Dehydropantoate + H+ + NADPH => NADP+ + (R)-Pantoate  (cytosol)
   Genes: 868156.3.645.peg

7. pantothenate synthase, EC 6.3.2.1
   beta-alanine + ATP + (R)-Pantoate => AMP + H+ + (R)-Pantothenate + Diphosphate  (cytosol)
   Genes: 868156.3.249.peg

8. Pantothenate Kinase, EC 2.7.1.33
   ATP + (R)-Pantothenate => D-4-Phosphopantothenate + ADP + H+  (cytosol)
   Genes: 868156.3.5384_7.peg

9. Phosphopantothenate-Cysteine Ligase, EC 6.3.2.-, 6.3.2.5
   D-4-Phosphopantothenate + ATP + L-cysteine => N-((R)-4-Phosphopantothenoyl)-L-cysteine + AMP + H+ + Diphosphate  (cytosol)
   Genes: ECDEC5B_RS03855

10. Phosphopantothenoylcysteine Decarboxylase, EC 4.1.1.36
   N-((R)-4-Phosphopantothenoyl)-L-cysteine + H+ => CO2 + Pantetheine 4-phosphate  (cytosol)
   Genes: 868156.3.4633.peg

11. (R)-4-Phosphopantothenate:L-Cysteine Ligase Ec:6.3.2.5
   D-4-Phosphopantothenate + CTP + L-cysteine => N-((R)-4-Phosphopantothenoyl)-L-cysteine + CMP + H+ + Diphosphate  (cytosol)
   Genes: 868156.3.4633.peg

12. acyl-carrier protein synthase, EC 2.7.8.7
   apoprotein + CoA => acyl carrier protein + H+ + adenosine 3,5-bismonophosphate(4-)  (cytosol)
   Genes: ECDEC5B_RS09910 or ECDEC5B_RS18335

13. [acyl-carrier-protein] phosphodiesterase, EC 3.1.4.14
   acyl carrier protein + H2O => apoprotein + H+ + Pantetheine 4-phosphate  (cytosol)
   Genes: ECDEC5B_RS21870